Brevibacterium_linens_Metacyc (JunGeng/Microbiota-D3): N10-formyl-tetrahydrofolate biosynthesis
Organism: Brevibacterium linens
5 reactions and 6 genes.

reaction | equation | compartment | EC | gene rule | PMID
serine hydroxymethyltransferase;5,10-methylenetetrahydrofolate:glycine hydroxymethyltransferase | L-serine + H4PteGlun <-> glycine + (-)CH2H4folate + H2O | system | 2.1.2.1 | WP_039206289.1 or WP_062860492.1 | -
gcv system;glycine decarboxylase;glycine cleavage complex | glycine + NAD+ + H4PteGlun <-> ammonium + CO2 + (-)CH2H4folate + NADH | system | - | WP_062860700.1 or WP_082819253.1 | -
5,10-methylenetetrahydrofolate reductase;methylene tetrahydrofolate reductase | (-)CH2H4folate + NADH + H+ -> 5-METHYL-THF-GLU-N + NAD+ | system | 1.5.1.20 | WP_064485773.1 | -
NADP-dependent methylene tetrahydrofolate dehydrogenase;NADP+-dependent methylenetetrahydrofolate dehydrogenase;NADP-dependent methylenetetrahydrofolate dehydrogenase;5,10-methylenetetrahydrofolate:NADP+ oxidoreductase | (-)CH2H4folate + NADP+ <-> 5-10-METHENYL-THF-GLU-N + NADPH | system | 1.5.1.5 | WP_062861315.1 | -
methenyl tetrahydrofolate cyclohydrolase;methenyltetrahydrofolate cyclohydrolase;5,10-methenyltetrahydrofolate 5-hydrolase (decyclizing);5,10-methenyl-tetrahydropteroyl-[gamma-Glu] 5-hydrolase (decyclizing) | 5-10-METHENYL-THF-GLU-N + H2O <-> FORMYL-THF-GLU-N + H+ | system | 3.5.4.9 | WP_062861315.1 | -

Genes: WP_039206289.1, WP_062860492.1, WP_062860700.1, WP_082819253.1, WP_064485773.1, WP_062861315.1